A KEGG organism pathway
Organism: Halohasta litchfieldiae (Prokaryotes > Archaea > Methanobacteriota > Halohasta)
The steps and any description are KEGG's general ones. This genome's genes are matched to them by orthology.
Only part of this genome's gene assignments is listed here.

[Reaction sequence 1]
1) 5-Amino-6-(1-D-ribitylamino)uracil => 5-Amino-5-(4-hydroxybenzyl)-6-(D-ribitylimino)-5,6-dihydrouracil. 5-Amino-6-(1-D-ribitylamino)uracil + L-Tyrosine + S-Adenosyl-L-methionine <=> 5-Amino-5-(4-hydroxybenzyl)-6-(D-ribitylimino)-5,6-dihydrouracil + Iminoglycine + L-Methionine + 5'-Deoxyadenosine (R12161, EC 2.5.1.147). Catalysed by 5-amino-6-(D-ribitylamino)uracil---L-tyrosine 4-hydroxyphenyl transferase: halTADL_3053.
2) 5-Amino-5-(4-hydroxybenzyl)-6-(D-ribitylimino)-5,6-dihydrouracil => 7,8-Didemethyl-8-hydroxy-5-deazariboflavin. 5-Amino-5-(4-hydroxybenzyl)-6-(D-ribitylimino)-5,6-dihydrouracil + S-Adenosyl-L-methionine <=> 7,8-Didemethyl-8-hydroxy-5-deazariboflavin + Ammonia + L-Methionine + 5'-Deoxyadenosine (R12162, EC 4.3.1.32). Catalysed by 7,8-didemethyl-8-hydroxy-5-deazariboflavin synthase: halTADL_3054.
3) New starting compound: (2S)-2-Phospholactate => (2S)-Lactyl-2-diphospho-5'-guanosine. (2S)-2-Phospholactate + GTP <=> (2S)-Lactyl-2-diphospho-5'-guanosine + Diphosphate (R09397, EC 2.7.7.68). Catalysed by 2-phospho-L-lactate/phosphoenolpyruvate guanylyltransferase: halTADL_3055.
4) (2S)-Lactyl-2-diphospho-5'-guanosine + 7,8-Didemethyl-8-hydroxy-5-deazariboflavin => Coenzyme F420-0. 7,8-Didemethyl-8-hydroxy-5-deazariboflavin + (2S)-Lactyl-2-diphospho-5'-guanosine <=> Coenzyme F420-0 + GMP (R09398, EC 2.7.8.28). Catalysed by LPPG:FO 2-phospho-L-lactate transferase: halTADL_0704.
5) Coenzyme F420-0 => Coenzyme F420-1. Coenzyme F420-0 + GTP + L-Glutamate <=> Coenzyme F420-1 + GDP + Orthophosphate (R09399, EC 6.3.2.31). Catalysed by coenzyme F420-0:L-glutamate ligase / coenzyme F420-1:gamma-L-glutamate ligase: halTADL_0320, halTADL_1345.
6) Coenzyme F420-1 => Coenzyme F420. Coenzyme F420-1 + GTP + L-Glutamate <=> Coenzyme F420 + GDP + Orthophosphate (R09400, EC 6.3.2.34). Catalysed by coenzyme F420-0:L-glutamate ligase / coenzyme F420-1:gamma-L-glutamate ligase: halTADL_0320, halTADL_1345.

[Reaction sequence 2]
1) UMP <=> UDP. ATP + UMP <=> ADP + UDP (R00158, EC 2.7.4.22). Catalysed by uridylate kinase: halTADL_1147.
2) UDP <=> UTP. ATP + UDP <=> ADP + UTP (R00156, EC 2.7.4.6). Catalysed by nucleoside-diphosphate kinase: halTADL_0169, halTADL_1108.
3) UTP => CTP. ATP + UTP + Ammonia <=> ADP + Orthophosphate + CTP (R00571, EC 6.3.4.2). Catalysed by CTP synthase: halTADL_2294. Alternatively: ATP + UTP + L-Glutamine + H2O <=> ADP + Orthophosphate + CTP + L-Glutamate (R00573, EC 6.3.4.2). Catalysed by CTP synthase: halTADL_2294.
4) CTP <=> CDP. ATP + CDP <=> ADP + CTP (R00570, EC 2.7.4.6). Catalysed by nucleoside-diphosphate kinase: halTADL_0169, halTADL_1108.

[Reaction sequence 3]
1) GTP => (8S)-3',8-Cyclo-7,8-dihydroguanosine 5'-triphosphate. GTP + S-Adenosyl-L-methionine + Reduced acceptor <=> (8S)-3',8-Cyclo-7,8-dihydroguanosine 5'-triphosphate + 5'-Deoxyadenosine + L-Methionine + Acceptor (R09394, EC 4.1.99.22). Catalysed by GTP 3',8-cyclase: halTADL_2768.
2) (8S)-3',8-Cyclo-7,8-dihydroguanosine 5'-triphosphate => Precursor Z. (8S)-3',8-Cyclo-7,8-dihydroguanosine 5'-triphosphate + H2O <=> Precursor Z + Diphosphate (R11372, EC 4.6.1.17). Catalysed by cyclic pyranopterin monophosphate synthase: halTADL_2236.
3) Precursor Z => Molybdopterin. Precursor Z + 2 Thiocarboxy-[sulfur-carrier protein] <=> Molybdopterin + 2 Sulfur-carrier protein (R09395, EC 2.8.1.12). Catalysed by molybdopterin synthase catalytic subunit: halTADL_1148.
4) Molybdopterin => Adenylated molybdopterin. ATP + Molybdopterin <=> Diphosphate + Adenylated molybdopterin (R09726, EC 2.7.7.75). Catalysed by molybdopterin adenylyltransferase: halTADL_3396.
5) Adenylated molybdopterin => Molybdoenzyme molybdenum cofactor. Adenylated molybdopterin + Molybdate <=> Molybdoenzyme molybdenum cofactor + AMP + H2O (R09735, EC 2.10.1.1). Catalysed by molybdopterin molybdotransferase: halTADL_0722, halTADL_0723.

[Reaction sequence 4]
1) IMP => N6-(1,2-Dicarboxyethyl)-AMP. GTP + IMP + L-Aspartate <=> GDP + Orthophosphate + N6-(1,2-Dicarboxyethyl)-AMP (R01135, EC 6.3.4.4). Catalysed by adenylosuccinate synthase: halTADL_3004.
2) N6-(1,2-Dicarboxyethyl)-AMP => AMP. N6-(1,2-Dicarboxyethyl)-AMP <=> Fumarate + AMP (R01083, EC 4.3.2.2). Catalysed by adenylosuccinate lyase: halTADL_0572.
3) AMP => ADP. ATP + AMP <=> 2 ADP (R00127, EC 2.7.4.3). Catalysed by adenylate kinase: halTADL_2929; adenylate kinase: halTADL_2535.
4) ADP => ATP. ATP + NDP <=> ADP + Nucleoside triphosphate (R00331, EC 2.7.4.6). Catalysed by nucleoside-diphosphate kinase: halTADL_0169, halTADL_1108.

[Reaction sequence 5 (genes listed for only part of it)]
1) Uroporphyrinogen III => Precorrin 2. 2 S-Adenosyl-L-methionine + Uroporphyrinogen III <=> 2 S-Adenosyl-L-homocysteine + Precorrin 2 (R03194, EC 2.1.1.107). Catalysed by uroporphyrin-III C-methyltransferase: halTADL_1819.
2) Precorrin 2 => Sirohydrochlorin. Precorrin 2 + NAD+ <=> Sirohydrochlorin + NADH + H+ (R03947, EC 1.3.1.76). Catalysed by precorrin-2 dehydrogenase: halTADL_3319.
3) Sirohydrochlorin => Cobalt-sirohydrochlorin. Sirohydrochlorin + Cobalt ion <=> Cobalt-sirohydrochlorin + 2 H+ (R05807, EC 4.99.1.3). Catalysed by sirohydrochlorin cobaltochelatase: halTADL_0869, halTADL_3159.
4) Cobalt-sirohydrochlorin => Cobalt-factor III. Cobalt-sirohydrochlorin + S-Adenosyl-L-methionine <=> Cobalt-factor III + S-Adenosyl-L-homocysteine (R05808, EC 2.1.1.151). Catalysed by precorrin-2/cobalt-factor-2 C20-methyltransferase: halTADL_3152.
5) Cobalt-factor III => Cobalt-precorrin 4. S-Adenosyl-L-methionine + Cobalt-factor III + Reduced acceptor <=> S-Adenosyl-L-homocysteine + Cobalt-precorrin 4 + Acceptor (R11580, EC 2.1.1.272). Catalysed by precorrin-3B C17-methyltransferase / cobalt-factor III methyltransferase: halTADL_3155, halTADL_3156.
6) Cobalt-precorrin 4 => Cobalt-precorrin 5A. Cobalt-precorrin 4 + S-Adenosyl-L-methionine <=> Cobalt-precorrin 5A + S-Adenosyl-L-homocysteine (R05810, EC 2.1.1.271). Catalysed by precorrin-4/cobalt-precorrin-4 C11-methyltransferase: halTADL_3153.
7) Cobalt-precorrin 5A => Cobalt-precorrin 5B. Cobalt-precorrin 5A + H2O <=> Cobalt-precorrin 5B + Acetaldehyde (R07772, EC 3.7.1.12). Catalysed by cobalt-precorrin 5A hydrolase: halTADL_3154.
8) Cobalt-precorrin 5B => Cobalt-precorrin 6. Reaction R07773.
9) Cobalt-precorrin 6 => Cobalt-dihydro-precorrin 6. Reaction R05812.
10) Cobalt-dihydro-precorrin 6 => Cobalt-precorrin 7. Cobalt-dihydro-precorrin 6 + S-Adenosyl-L-methionine <=> Cobalt-precorrin 7 + S-Adenosyl-L-homocysteine + CO2 (R07774, EC 2.1.1.196). Catalysed by cobalt-precorrin-6B (C15)-methyltransferase: halTADL_3151.
11) Cobalt-precorrin 7 => Cobalt-precorrin 8. Cobalt-precorrin 7 + S-Adenosyl-L-methionine <=> Cobalt-precorrin 8 + S-Adenosyl-L-homocysteine (R07775, EC 2.1.1.289). Catalysed by cobalt-precorrin-7 (C5)-methyltransferase: halTADL_0387.
12) Cobalt-precorrin 8 <=> Cobyrinate (R05814, EC 5.4.99.60). Catalysed by precorrin-8X/cobalt-precorrin-8 methylmutase: halTADL_0388.
13) Cobyrinate => Cob(II)yrinate a,c diamide. Cobyrinate + 2 L-Glutamine + 2 ATP + 2 H2O <=> Cob(II)yrinate a,c diamide + 2 L-Glutamate + 2 ADP + 2 Orthophosphate (R05815, EC 6.3.5.11). Catalysed by cobyrinic acid a,c-diamide synthase: halTADL_0386.

[Reaction sequence 6 (genes listed for only part of it)]
1) L-Glutamyl-tRNA(Glu) => (S)-4-Amino-5-oxopentanoate. L-Glutamyl-tRNA(Glu) + NADPH + H+ <=> (S)-4-Amino-5-oxopentanoate + tRNA(Glu) + NADP+ (R04109, EC 1.2.1.70). Catalysed by glutamyl-tRNA reductase: halTADL_3320.
2) (S)-4-Amino-5-oxopentanoate => 5-Aminolevulinate. 5-Aminolevulinate <=> (S)-4-Amino-5-oxopentanoate (R02272, EC 5.4.3.8). Catalysed by glutamate-1-semialdehyde 2,1-aminomutase: halTADL_1822.
3) 5-Aminolevulinate => Porphobilinogen. 2 5-Aminolevulinate <=> Porphobilinogen + 2 H2O (R00036, EC 4.2.1.24). Catalysed by porphobilinogen synthase: halTADL_0731.
4) Porphobilinogen => Hydroxymethylbilane. 4 Porphobilinogen + H2O <=> Hydroxymethylbilane + 4 Ammonia (R00084, EC 2.5.1.61). Catalysed by hydroxymethylbilane synthase: halTADL_1820.
5) Hydroxymethylbilane => Uroporphyrinogen III. Hydroxymethylbilane <=> Uroporphyrinogen III + H2O (R03165, EC 4.2.1.75). Catalysed by uroporphyrinogen-III synthase: halTADL_1818.
6) Uroporphyrinogen III => Precorrin 2. Reaction R03194 (halTADL_1819), as in step 1 of reaction sequence 5.
7) Precorrin 2 => Sirohydrochlorin. Reaction R03947 (halTADL_3319), as in step 2 of reaction sequence 5.
8) Sirohydrochlorin => Siroheme. Reaction R02864.

[Reaction sequence 7 (genes listed for only part of it)]
1) Uroporphyrinogen III => Precorrin 2. Reaction R03194 (halTADL_1819), as in step 1 of reaction sequence 5.
2) Precorrin 2 => Precorrin 3A. S-Adenosyl-L-methionine + Precorrin 2 <=> S-Adenosyl-L-homocysteine + Precorrin 3A + H+ (R03948, EC 2.1.1.130). Catalysed by precorrin-2/cobalt-factor-2 C20-methyltransferase: halTADL_3152.
3) Precorrin 3A => Precorrin 3B. Reaction R05217.
4) Precorrin 3B => Precorrin 4. S-Adenosyl-L-methionine + Precorrin 3B <=> S-Adenosyl-L-homocysteine + Precorrin 4 (R05180, EC 2.1.1.131). Catalysed by precorrin-3B C17-methyltransferase / cobalt-factor III methyltransferase: halTADL_3155, halTADL_3156.
5) Precorrin 4 => Precorrin 5. S-Adenosyl-L-methionine + Precorrin 4 <=> S-Adenosyl-L-homocysteine + Precorrin 5 (R05181, EC 2.1.1.133). Catalysed by precorrin-4/cobalt-precorrin-4 C11-methyltransferase: halTADL_3153.
6) Precorrin 5 => Precorrin 6X. Reaction R05219.
7) Precorrin 6X => Precorrin 6Y. Reaction R05150.
8) Precorrin 6Y => Precorrin 8X. Reaction R05149.
9) Precorrin 8X <=> Hydrogenobyrinate (R05177, EC 5.4.99.61). Catalysed by precorrin-8X/cobalt-precorrin-8 methylmutase: halTADL_0388.
10) Hydrogenobyrinate => Hydrogenobyrinate a,c diamide. Hydrogenobyrinate + 2 L-Glutamine + 2 ATP + 2 H2O <=> Hydrogenobyrinate a,c diamide + 2 Orthophosphate + 2 L-Glutamate + 2 ADP (R05224, EC 6.3.5.9). Catalysed by cobyrinic acid a,c-diamide synthase: halTADL_0386.
11) Hydrogenobyrinate a,c diamide => Cob(II)yrinate a,c diamide. Hydrogenobyrinate a,c diamide + Cobalt ion + ATP + H2O <=> Cob(II)yrinate a,c diamide + Orthophosphate + ADP + H+ (R05227, EC 6.6.1.2). Catalysed by cobaltochelatase CobN: halTADL_0389.

[Reaction sequence 8]
1) L-Glutamine => Carbamoyl phosphate. 2 ATP + L-Glutamine + HCO3- + H2O <=> 2 ADP + Orthophosphate + L-Glutamate + Carbamoyl phosphate (R00575, EC 6.3.5.5). Catalysed by carbamoyl-phosphate synthase large subunit: halTADL_0988; carbamoyl-phosphate synthase small subunit: halTADL_0832.
2) Carbamoyl phosphate => N-Carbamoyl-L-aspartate. Carbamoyl phosphate + L-Aspartate <=> Orthophosphate + N-Carbamoyl-L-aspartate (R01397, EC 2.1.3.2). Catalysed by aspartate carbamoyltransferase catalytic subunit: halTADL_3037.
3) N-Carbamoyl-L-aspartate => (S)-Dihydroorotate. (S)-Dihydroorotate + H2O <=> N-Carbamoyl-L-aspartate (R01993, EC 3.5.2.3). Catalysed by dihydroorotase: halTADL_0820.
4) (S)-Dihydroorotate => Orotate. (S)-Dihydroorotate + Quinone <=> Orotate + Hydroquinone (R01868, EC 1.3.5.2). Catalysed by dihydroorotate dehydrogenase: halTADL_2181.
5) Orotate + 5-Phospho-alpha-D-ribose 1-diphosphate => Orotidine 5'-phosphate. Orotidine 5'-phosphate + Diphosphate <=> Orotate + 5-Phospho-alpha-D-ribose 1-diphosphate (R01870, EC 2.4.2.10). Catalysed by orotate phosphoribosyltransferase: halTADL_1735.
6) Orotidine 5'-phosphate => UMP. Orotidine 5'-phosphate <=> UMP + CO2 (R00965, EC 4.1.1.23). Catalysed by orotidine-5'-phosphate decarboxylase: halTADL_2555.

[Reaction sequence 9 (genes listed for only part of it)]
1) Chorismate <=> Isochorismate (R01717, EC 5.4.4.2). Catalysed by menaquinone-specific isochorismate synthase: halTADL_3443.
2) Isochorismate => 2-Succinyl-5-enolpyruvyl-6-hydroxy-3-cyclohexene-1-carboxylate. Isochorismate + 2-Oxoglutarate <=> 2-Succinyl-5-enolpyruvyl-6-hydroxy-3-cyclohexene-1-carboxylate + CO2 (R08165, EC 2.2.1.9). Catalysed by 2-succinyl-5-enolpyruvyl-6-hydroxy-3-cyclohexene-1-carboxylate synthase: halTADL_3406.
3) 2-Succinyl-5-enolpyruvyl-6-hydroxy-3-cyclohexene-1-carboxylate => (1R,6R)-6-Hydroxy-2-succinylcyclohexa-2,4-diene-1-carboxylate. Reaction R08166.
4) (1R,6R)-6-Hydroxy-2-succinylcyclohexa-2,4-diene-1-carboxylate => 2-Succinylbenzoate. 2-Succinylbenzoate + H2O <=> (1R,6R)-6-Hydroxy-2-succinylcyclohexa-2,4-diene-1-carboxylate (R04031, EC 4.2.1.113). Catalysed by o-succinylbenzoate synthase: halTADL_0372.
5) 2-Succinylbenzoate => 2-Succinylbenzoyl-CoA. ATP + 2-Succinylbenzoate + CoA <=> AMP + Diphosphate + 2-Succinylbenzoyl-CoA (R04030, EC 6.2.1.26). Catalysed by o-succinylbenzoate---CoA ligase: halTADL_0839.
6) 2-Succinylbenzoyl-CoA => 1,4-Dihydroxy-2-naphthoyl-CoA. 2-Succinylbenzoyl-CoA <=> 1,4-Dihydroxy-2-naphthoyl-CoA + H2O (R07263, EC 4.1.3.36). Catalysed by naphthoate synthase: halTADL_3413.
7) 1,4-Dihydroxy-2-naphthoyl-CoA => 1,4-Dihydroxy-2-naphthoate. Reaction R07262.
8) 1,4-Dihydroxy-2-naphthoate + all-trans-Polyprenyl diphosphate => Demethylmenaquinol. all-trans-Polyprenyl diphosphate + 1,4-Dihydroxy-2-naphthoate <=> Demethylmenaquinol + Diphosphate + CO2 (R10757, EC 2.5.1.74). Catalysed by 1,4-dihydroxy-2-naphthoate polyprenyltransferase: halTADL_0373.
9) Demethylmenaquinol => Menaquinol. Reaction R09736.

[Reaction sequence 10 (genes listed for only part of it)]
1) Cob(II)yrinate a,c diamide => Adenosyl cobyrinate a,c diamide. 2 ATP + 2 Cob(II)yrinate a,c diamide + [Reduced NADPH---hemoprotein reductase] <=> 2 Triphosphate + 2 Adenosyl cobyrinate a,c diamide + [Oxidized NADPH---hemoprotein reductase] (R12184, EC 2.5.1.17). Catalysed by cob(I)alamin adenosyltransferase: halTADL_2490; cob(I)alamin adenosyltransferase: halTADL_1166.
2) Adenosyl cobyrinate a,c diamide => Adenosyl cobyrinate hexaamide. Adenosyl cobyrinate a,c diamide + 4 L-Glutamine + 4 ATP + 4 H2O <=> Adenosyl cobyrinate hexaamide + 4 L-Glutamate + 4 Orthophosphate + 4 ADP (R05225, EC 6.3.5.10). Catalysed by adenosylcobyric acid synthase: halTADL_1165.
3) Adenosyl cobyrinate hexaamide => Adenosyl cobinamide. ATP + Adenosyl cobyrinate hexaamide + (R)-1-Aminopropan-2-ol <=> ADP + Orthophosphate + Adenosyl cobinamide (R07302, EC 6.3.1.10). Catalysed by adenosylcobinamide-phosphate synthase: halTADL_2335.
4) Adenosyl cobinamide => Adenosyl cobinamide phosphate. Reaction R05221 or R06558.
- Alternative to steps 3-4: Adenosyl cobyrinate hexaamide => Adenosyl cobinamide phosphate. Adenosyl cobyrinate hexaamide + D-1-Aminopropan-2-ol O-phosphate + ATP <=> Adenosyl cobinamide phosphate + ADP + Orthophosphate (R06529, EC 6.3.1.10). Catalysed by adenosylcobinamide-phosphate synthase: halTADL_2335.
5) Adenosyl cobinamide phosphate => Adenosine-GDP-cobinamide. Reaction R05222.
6) New starting compound: Dimethylbenzimidazole => N1-(5-Phospho-alpha-D-ribosyl)-5,6-dimethylbenzimidazole. Nicotinate D-ribonucleotide + Dimethylbenzimidazole <=> Nicotinate + N1-(5-Phospho-alpha-D-ribosyl)-5,6-dimethylbenzimidazole + H+ (R04148, EC 2.4.2.21). Catalysed by nicotinate-nucleotide--dimethylbenzimidazole phosphoribosyltransferase: halTADL_3045.
7) N1-(5-Phospho-alpha-D-ribosyl)-5,6-dimethylbenzimidazole => alpha-Ribazole. Reaction R04594.
8) Adenosine-GDP-cobinamide + alpha-Ribazole => Cobamide coenzyme. Cobamide coenzyme + GMP <=> Adenosine-GDP-cobinamide + alpha-Ribazole (R05223, EC 2.7.8.26). Catalysed by adenosylcobinamide-GDP ribazoletransferase: halTADL_2334.

[Reaction sequence 11 (genes listed for only part of it)]
1) 3-Methyl-2-oxobutanoic acid => 2-Dehydropantoate. 5,10-Methylenetetrahydrofolate + 3-Methyl-2-oxobutanoic acid + H2O <=> Tetrahydrofolate + 2-Dehydropantoate (R01226, EC 2.1.2.11). Catalysed by 3-methyl-2-oxobutanoate hydroxymethyltransferase: halTADL_2736.
2) 2-Dehydropantoate => (R)-Pantoate. Reaction R02472.
3) (R)-Pantoate => (R)-4-Phosphopantoate. ATP + (R)-Pantoate <=> ADP + (R)-4-Phosphopantoate (R09378, EC 2.7.1.169). Catalysed by pantoate kinase: halTADL_1089.
4) (R)-4-Phosphopantoate => D-4'-Phosphopantothenate. ATP + (R)-4-Phosphopantoate + beta-Alanine <=> AMP + Diphosphate + D-4'-Phosphopantothenate (R09379, EC 6.3.2.36). Catalysed by 4-phosphopantoate---beta-alanine ligase: halTADL_1090.
5) D-4'-Phosphopantothenate => (R)-4'-Phosphopantothenoyl-L-cysteine. CTP + D-4'-Phosphopantothenate + L-Cysteine <=> CMP + Diphosphate + (R)-4'-Phosphopantothenoyl-L-cysteine (R04231, EC 6.3.2.5). Catalysed by phosphopantothenoylcysteine decarboxylase / phosphopantothenate---cysteine ligase: halTADL_3184.
6) (R)-4'-Phosphopantothenoyl-L-cysteine => Pantetheine 4'-phosphate. (R)-4'-Phosphopantothenoyl-L-cysteine <=> Pantetheine 4'-phosphate + CO2 (R03269, EC 4.1.1.36). Catalysed by phosphopantothenoylcysteine decarboxylase / phosphopantothenate---cysteine ligase: halTADL_3184.
7) Pantetheine 4'-phosphate => Dephospho-CoA. ATP + Pantetheine 4'-phosphate <=> Diphosphate + Dephospho-CoA (R03035, EC 2.7.7.3). Catalysed by pantetheine-phosphate adenylyltransferase: halTADL_2990.
8) Dephospho-CoA => CoA. GTP + Dephospho-CoA <=> GDP + CoA (R12608, EC 2.7.1.237). Catalysed by GTP-dependent dephospho-CoA kinase: halTADL_3267.

[Reaction sequence 12 (genes listed for only part of it)]
1) GTP => 2,5-Diamino-6-(5-phospho-D-ribosylamino)pyrimidin-4(3H)-one. Reaction R00425.
2) 2,5-Diamino-6-(5-phospho-D-ribosylamino)pyrimidin-4(3H)-one => 2,5-Diamino-6-(5-phospho-D-ribitylamino)pyrimidin-4(3H)-one. 2,5-Diamino-6-(5-phospho-D-ribosylamino)pyrimidin-4(3H)-one + NADH + H+ <=> 2,5-Diamino-6-(5-phospho-D-ribitylamino)pyrimidin-4(3H)-one + NAD+ (R09375, EC 1.1.1.302). Catalysed by 2,5-diamino-6-(ribosylamino)-4(3H)-pyrimidinone 5'-phosphate reductase: halTADL_2564. Alternatively: 2,5-Diamino-6-(5-phospho-D-ribosylamino)pyrimidin-4(3H)-one + NADPH + H+ <=> 2,5-Diamino-6-(5-phospho-D-ribitylamino)pyrimidin-4(3H)-one + NADP+ (R09376, EC 1.1.1.302). Catalysed by 2,5-diamino-6-(ribosylamino)-4(3H)-pyrimidinone 5'-phosphate reductase: halTADL_2564.
3) 2,5-Diamino-6-(5-phospho-D-ribitylamino)pyrimidin-4(3H)-one => 5-Amino-6-(5'-phospho-D-ribitylamino)uracil. Reaction R09377.
4) 5-Amino-6-(5'-phospho-D-ribitylamino)uracil => 5-Amino-6-(1-D-ribitylamino)uracil. Reaction R07280.
5) New starting compound: D-Ribulose 5-phosphate => L-3,4-Dihydroxybutan-2-one 4-phosphate. D-Ribulose 5-phosphate <=> L-3,4-Dihydroxybutan-2-one 4-phosphate + Formate (R07281, EC 4.1.99.12). Catalysed by 3,4-dihydroxy 2-butanone 4-phosphate synthase: halTADL_1960.
6) 5-Amino-6-(1-D-ribitylamino)uracil + L-3,4-Dihydroxybutan-2-one 4-phosphate => 6,7-Dimethyl-8-(D-ribityl)lumazine. 5-Amino-6-(1-D-ribitylamino)uracil + L-3,4-Dihydroxybutan-2-one 4-phosphate <=> 6,7-Dimethyl-8-(D-ribityl)lumazine + 2 H2O + Orthophosphate (R04457, EC 2.5.1.78). Catalysed by 6,7-dimethyl-8-ribityllumazine synthase: halTADL_3082.
7) 6,7-Dimethyl-8-(D-ribityl)lumazine => Riboflavin. 2 6,7-Dimethyl-8-(D-ribityl)lumazine <=> Riboflavin + 5-Amino-6-(1-D-ribitylamino)uracil (R00066, EC 2.5.1.9). Catalysed by riboflavin synthase: halTADL_2303.
8) Riboflavin => FMN. Reaction R00549.
9) FMN => FAD. Reaction R00161.

[Reaction sequence 13 (genes listed for only part of it)]
1) L-Aspartate => Iminoaspartate. L-Aspartate + Oxygen <=> Iminoaspartate + Hydrogen peroxide (R00481, EC 1.4.3.16). Catalysed by L-aspartate oxidase: halTADL_2678.
2) Iminoaspartate => Quinolinate. Quinolinate + 2 H2O + Orthophosphate <=> Iminoaspartate + Glycerone phosphate (R04292, EC 2.5.1.72). Catalysed by quinolinate synthase: halTADL_2677.
3) Quinolinate => Nicotinate D-ribonucleotide. Nicotinate D-ribonucleotide + Diphosphate + CO2 <=> Quinolinate + 5-Phospho-alpha-D-ribose 1-diphosphate (R03348, EC 2.4.2.19). Catalysed by nicotinate-nucleotide pyrophosphorylase (carboxylating): halTADL_2679.
4) Nicotinate D-ribonucleotide => Deamino-NAD+. Reaction R03005.
5) Deamino-NAD+ => NAD+. ATP + Deamino-NAD+ + Ammonia <=> AMP + Diphosphate + NAD+ (R00189, EC 6.3.1.5). Catalysed by NAD+ synthase: halTADL_2231.

[Reaction sequence 14 (genes listed for only part of it)]
1) Glycine + NAD+ => ADP-5-ethyl-4-methylthiazole-2-carboxylate. NAD+ + Glycine + Hydrogen sulfide <=> Nicotinamide + ADP-5-ethyl-4-methylthiazole-2-carboxylate + 3 H2O (R12026, EC 2.4.2.59). Catalysed by sulfide-dependent adenosine diphosphate thiazole synthase: halTADL_1093.
2) ADP-5-ethyl-4-methylthiazole-2-carboxylate => 2-(2-Carboxy-4-methylthiazol-5-yl)ethyl phosphate. Reaction R10711.
3) New starting compound: Aminoimidazole ribotide => 4-Amino-2-methyl-5-(phosphooxymethyl)pyrimidine. Reaction R03472.
4) 4-Amino-2-methyl-5-(phosphooxymethyl)pyrimidine => 4-Amino-5-hydroxymethyl-2-methylpyrimidine diphosphate. ATP + 4-Amino-2-methyl-5-(phosphooxymethyl)pyrimidine <=> ADP + 4-Amino-5-hydroxymethyl-2-methylpyrimidine diphosphate (R04509, EC 2.7.4.7). Catalysed by hydroxymethylpyrimidine kinase / phosphomethylpyrimidine kinase / thiamine-phosphate diphosphorylase: halTADL_2323.
5) 4-Amino-5-hydroxymethyl-2-methylpyrimidine diphosphate + 2-(2-Carboxy-4-methylthiazol-5-yl)ethyl phosphate => Thiamin monophosphate. 4-Amino-5-hydroxymethyl-2-methylpyrimidine diphosphate + 2-(2-Carboxy-4-methylthiazol-5-yl)ethyl phosphate <=> Thiamin monophosphate + Diphosphate + CO2 (R10712, EC 2.5.1.3). Catalysed by thiamine-phosphate pyrophosphorylase: halTADL_0473; hydroxymethylpyrimidine kinase / phosphomethylpyrimidine kinase / thiamine-phosphate diphosphorylase: halTADL_2323.
6) Thiamin monophosphate => Thiamin diphosphate. ATP + Thiamin monophosphate <=> ADP + Thiamin diphosphate (R00617, EC 2.7.4.16). Catalysed by thiamine-monophosphate kinase: halTADL_1151.

[Reaction sequence 15 (genes listed for only part of it)]
1) Tetrahydrofolate => 5,10-Methylenetetrahydrofolate. 5,10-Methylenetetrahydrofolate + Glycine + H2O <=> Tetrahydrofolate + L-Serine (R00945, EC 2.1.2.1). Catalysed by glycine hydroxymethyltransferase: halTADL_3114.
2) 5,10-Methylenetetrahydrofolate <=> 5,10-Methenyltetrahydrofolate. 5,10-Methylenetetrahydrofolate + NADP+ <=> 5,10-Methenyltetrahydrofolate + NADPH (R01220, EC 1.5.1.5). Catalysed by methylenetetrahydrofolate dehydrogenase (NADP+) / methenyltetrahydrofolate cyclohydrolase: halTADL_3117.
3) 5,10-Methenyltetrahydrofolate <=> 10-Formyltetrahydrofolate. 5,10-Methenyltetrahydrofolate + H2O <=> 10-Formyltetrahydrofolate + H+ (R01655, EC 3.5.4.9). Catalysed by methylenetetrahydrofolate dehydrogenase (NADP+) / methenyltetrahydrofolate cyclohydrolase: halTADL_3117.
4) 10-Formyltetrahydrofolate => Tetrahydrofolate. Reaction R00943.

[Reaction sequence 16 (genes listed for only part of it)]
1) Siroheme => 12,18-Didecarboxysiroheme. Siroheme <=> 12,18-Didecarboxysiroheme + 2 CO2 (R12000, EC 4.1.1.111). Catalysed by siroheme decarboxylase: halTADL_3065, halTADL_3318.
2) 12,18-Didecarboxysiroheme => Fe-coproporphyrin III. Reaction R12001.
3) Fe-coproporphyrin III => Heme. Fe-coproporphyrin III + 2 Hydrogen peroxide <=> Heme + 2 CO2 + 4 H2O (R11522, EC 1.3.98.5). Catalysed by hydrogen peroxide-dependent heme synthase: halTADL_0324, halTADL_1349.

[Reaction sequence 17 (genes listed for only part of it)]
1) Octanoyl-[acp] => [Lipoyl-carrier protein E2]-N6-octanoyl-L-lysine. Reaction R12427.
2) [Lipoyl-carrier protein E2]-N6-octanoyl-L-lysine => Enzyme N6-(dihydrolipoyl)lysine. [Lipoyl-carrier protein E2]-N6-octanoyl-L-lysine + [Fe-S] cluster scaffold protein carrying a [4Fe-4S]2+ cluster + 2 S-Adenosyl-L-methionine + 2 Reduced [2Fe-2S] ferredoxin + 8 H+ <=> Enzyme N6-(dihydrolipoyl)lysine + [Fe-S] cluster scaffold protein + 2 Hydrogen sulfide + 4 Fe2+ + 2 L-Methionine + 2 5'-Deoxyadenosine + 2 Oxidized [2Fe-2S] ferredoxin (R12423, EC 2.8.1.8). Catalysed by lipoyl synthase: halTADL_2158.
3) From the substrate of step 1: Octanoyl-[acp] => [Glycine cleavage system H]-N6-octanoyl-L-lysine. Reaction R12428.
4) [Glycine cleavage system H]-N6-octanoyl-L-lysine => Dihydrolipoylprotein. [Glycine cleavage system H]-N6-octanoyl-L-lysine + [Fe-S] cluster scaffold protein carrying a [4Fe-4S]2+ cluster + 2 S-Adenosyl-L-methionine + 2 Reduced [2Fe-2S] ferredoxin + 8 H+ <=> Dihydrolipoylprotein + [Fe-S] cluster scaffold protein + 2 Hydrogen sulfide + 4 Fe2+ + 2 L-Methionine + 2 5'-Deoxyadenosine + 2 Oxidized [2Fe-2S] ferredoxin (R12424, EC 2.8.1.8). Catalysed by lipoyl synthase: halTADL_2158.

[Further reactions]
- L-Glutamate => L-Glutamyl-tRNA(Glu). tRNA(Glu) + L-Glutamate + ATP <=> L-Glutamyl-tRNA(Glu) + Diphosphate + AMP (R05578, EC 6.1.1.17). Catalysed by glutamyl-tRNA synthetase: halTADL_2747.
- 3-Ketoglutaryl-[acp] methyl ester => 3-Hydroxyglutaryl-[acp] methyl ester. 3-Ketoglutaryl-[acp] methyl ester + NADPH + H+ <=> 3-Hydroxyglutaryl-[acp] methyl ester + NADP+ (R10116, EC 1.1.1.100). Catalysed by 3-oxoacyl-[acyl-carrier protein] reductase: halTADL_0693, halTADL_0778.
- 3-Ketopimeloyl-[acp] methyl ester => 3-Hydroxypimeloyl-[acp] methyl ester. 3-Ketopimeloyl-[acp] methyl ester + NADPH + H+ <=> 3-Hydroxypimeloyl-[acp] methyl ester + NADP+ (R10120, EC 1.1.1.100). Catalysed by 3-oxoacyl-[acyl-carrier protein] reductase: halTADL_0693, halTADL_0778.
- 6-(Hydroxymethyl)-7,8-dihydropterin => Dihydropteroate. 6-(Hydroxymethyl)-7,8-dihydropterin + 4-Aminobenzoate <=> Dihydropteroate + H2O (R03066, EC 2.5.1.15). Catalysed by dihydropteroate synthase: halTADL_2692.
- 6-Hydroxymethyl-7,8-dihydropterin diphosphate => Dihydropteroate. 6-Hydroxymethyl-7,8-dihydropterin diphosphate + 4-Aminobenzoate <=> Diphosphate + Dihydropteroate (R03067, EC 2.5.1.15). Catalysed by dihydropteroate synthase: halTADL_2692.
- Dihydrofolate <=> Tetrahydrofolate. Tetrahydrofolate + NAD+ <=> Dihydrofolate + NADH + H+ (R00936, EC 1.5.1.3). Catalysed by dihydrofolate reductase: halTADL_2126, halTADL_2683.
- Dihydrofolate <=> Tetrahydrofolate. Tetrahydrofolate + NADP+ <=> Dihydrofolate + NADPH + H+ (R00939, EC 1.5.1.3). Catalysed by dihydrofolate reductase: halTADL_2126, halTADL_2683.
- UDP-glucose => UDP-glucuronate. UDP-glucose + H2O + 2 NAD+ <=> UDP-glucuronate + 2 NADH + 2 H+ (R00286, EC 1.1.1.22). Catalysed by UDPglucose 6-dehydrogenase: halTADL_0035.
- Dethiobiotin => Biotin. Dethiobiotin + Sulfur donor + 2 S-Adenosyl-L-methionine + 2 e- + 2 H+ <=> Biotin + 2 L-Methionine + 2 5'-Deoxyadenosine (R01078, EC 2.8.1.6). Catalysed by biotin synthase: halTADL_2116.
- L-Tyrosine => Tyramine. L-Tyrosine <=> Tyramine + CO2 (R00736, EC 4.1.1.25). Catalysed by tyrosine decarboxylase / aspartate 1-decarboxylase: halTADL_3067.
- L-Valine <=> 3-Methyl-2-oxobutanoic acid. L-Valine + 2-Oxoglutarate <=> 3-Methyl-2-oxobutanoic acid + L-Glutamate (R01214, EC 2.6.1.42). Catalysed by branched-chain amino acid aminotransferase: halTADL_0931, halTADL_1961.
- L-Aspartate => beta-Alanine. L-Aspartate <=> beta-Alanine + CO2 (R00489, EC 4.1.1.11). Catalysed by tyrosine decarboxylase / aspartate 1-decarboxylase: halTADL_3067.
- 3-Aminopropanal => beta-Alanine. 3-Aminopropanal + NAD+ + H2O <=> beta-Alanine + NADH + H+ (R00904, EC 1.2.1.3). Catalysed by aldehyde dehydrogenase (NAD+): halTADL_2368, halTADL_2450.
- Dihydrolipoylprotein => Enzyme N6-(dihydrolipoyl)lysine. Dihydrolipoylprotein + Lipoyl-carrier protein E2 <=> Glycine cleavage system H + Enzyme N6-(dihydrolipoyl)lysine (R12432, EC 2.3.1.204). Catalysed by lipoyl-[GcvH]:protein N-lipoyltransferase: halTADL_0822.
- D-Ribose 5-phosphate + D-Glyceraldehyde 3-phosphate + L-Glutamine => Pyridoxal phosphate. D-Ribose 5-phosphate + D-Glyceraldehyde 3-phosphate + L-Glutamine <=> Pyridoxal phosphate + L-Glutamate + 3 H2O + Orthophosphate (R10089, EC 4.3.3.6). Catalysed by pyridoxal 5'-phosphate synthase pdxS subunit: halTADL_3362; pyridoxal 5'-phosphate synthase pdxT subunit: halTADL_2075.
- Heme => Heme O. Heme + H2O + trans,trans-Farnesyl diphosphate <=> Heme O + Diphosphate (R07411, EC 2.5.1.141). Catalysed by heme o synthase: halTADL_1061.
- Heme O => Heme A. Heme O + H2O + 2 Acceptor <=> Heme A + 2 Reduced acceptor (R07412, EC 1.17.99.9). Catalysed by heme a synthase: halTADL_0350.
- 7,8-Dihydroneopterin 3'-triphosphate => 6-Pyruvoyltetrahydropterin. 7,8-Dihydroneopterin 3'-triphosphate <=> 6-Pyruvoyltetrahydropterin + Triphosphate (R04286, EC 4.2.3.12). Catalysed by 6-pyruvoyltetrahydropterin/6-carboxytetrahydropterin synthase: halTADL_2521, halTADL_2944.
- 4-Methyl-5-(2-phosphooxyethyl)thiazole + 4-Amino-5-hydroxymethyl-2-methylpyrimidine diphosphate => Thiamin monophosphate. 4-Amino-5-hydroxymethyl-2-methylpyrimidine diphosphate + 4-Methyl-5-(2-phosphooxyethyl)thiazole <=> Diphosphate + Thiamin monophosphate (R03223, EC 2.5.1.3). Catalysed by thiamine-phosphate pyrophosphorylase: halTADL_0473; hydroxymethylpyrimidine kinase / phosphomethylpyrimidine kinase / thiamine-phosphate diphosphorylase: halTADL_2323.
- NAD+ => NADP+. ATP + NAD+ <=> ADP + NADP+ (R00104, EC 2.7.1.23). Catalysed by NAD+ kinase: halTADL_0951, halTADL_0989.
- Dihydrofolate <=> Folate. Dihydrofolate + NAD+ <=> Folate + NADH + H+ (R02235, EC 1.5.1.3). Catalysed by dihydrofolate reductase: halTADL_2126, halTADL_2683.
- Folate => Tetrahydrofolate. Tetrahydrofolate + 2 NAD+ <=> Folate + 2 NADH + 2 H+ (R00937, EC 1.5.1.3). Catalysed by dihydrofolate reductase: halTADL_2126, halTADL_2683.
- Folate => Tetrahydrofolate. Tetrahydrofolate + 2 NADP+ <=> Folate + 2 NADPH + 2 H+ (R00940, EC 1.5.1.3). Catalysed by dihydrofolate reductase: halTADL_2126, halTADL_2683.
- Dihydrofolate <=> Folate. Dihydrofolate + NADP+ <=> Folate + NADPH + H+ (R02236, EC 1.5.1.3). Catalysed by dihydrofolate reductase: halTADL_2126, halTADL_2683.
- Thiamine => 5-(2-Hydroxyethyl)-4-methylthiazole + 4-Amino-5-hydroxymethyl-2-methylpyrimidine. Thiamine + H2O <=> 4-Amino-5-hydroxymethyl-2-methylpyrimidine + 5-(2-Hydroxyethyl)-4-methylthiazole + H+ (R02133, EC 3.5.99.2). Catalysed by thiaminase (transcriptional activator TenA): halTADL_0737, halTADL_0738.
- 4-Amino-5-hydroxymethyl-2-methylpyrimidine => 4-Amino-2-methyl-5-(phosphooxymethyl)pyrimidine. ATP + 4-Amino-5-hydroxymethyl-2-methylpyrimidine <=> ADP + 4-Amino-2-methyl-5-(phosphooxymethyl)pyrimidine (R03471, EC 2.7.1.49). Catalysed by hydroxymethylpyrimidine kinase / phosphomethylpyrimidine kinase / thiamine-phosphate diphosphorylase: halTADL_2323.
- 5-(2-Hydroxyethyl)-4-methylthiazole => 4-Methyl-5-(2-phosphooxyethyl)thiazole. ATP + 5-(2-Hydroxyethyl)-4-methylthiazole <=> ADP + 4-Methyl-5-(2-phosphooxyethyl)thiazole (R04448, EC 2.7.1.50). Catalysed by hydroxyethylthiazole kinase: halTADL_0472.
- Enzyme N6-(dihydrolipoyl)lysine <=> Enzyme N6-(lipoyl)lysine. Enzyme N6-(dihydrolipoyl)lysine + NAD+ <=> Enzyme N6-(lipoyl)lysine + NADH + H+ (R07618, EC 1.8.1.4). Catalysed by dihydrolipoyl dehydrogenase: halTADL_0430, halTADL_2144.
- L-Methionine => S-Adenosyl-L-methionine. Orthophosphate + Diphosphate + S-Adenosyl-L-methionine <=> ATP + L-Methionine + H2O (R00177, EC 2.5.1.6). Catalysed by S-adenosylmethionine synthetase: halTADL_3028.
- Nicotinate => Nicotinate D-ribonucleotide. Nicotinate D-ribonucleotide + Diphosphate + ADP + Orthophosphate <=> Nicotinate + 5-Phospho-alpha-D-ribose 1-diphosphate + ATP + H2O + H+ (R01724, EC 6.3.4.21). Catalysed by nicotinate phosphoribosyltransferase: halTADL_0305.
- Cob(I)alamin => Cobamide coenzyme. ATP + Cob(I)alamin <=> Triphosphate + Cobamide coenzyme (R01492, EC 2.5.1.17). Catalysed by cob(I)alamin adenosyltransferase: halTADL_2490; cob(I)alamin adenosyltransferase: halTADL_1166.
- Octanoic acid => [Lipoyl-carrier protein E2]-N6-octanoyl-L-lysine. ATP + Octanoic acid + Lipoyl-carrier protein E2 <=> [Lipoyl-carrier protein E2]-N6-octanoyl-L-lysine + AMP + Diphosphate (R12429, EC 6.3.1.20). Catalysed by lipoate---protein ligase: halTADL_2347.
- 7,8-Dihydrobiopterin => Tetrahydrobiopterin. Tetrahydrobiopterin + NADP+ <=> 7,8-Dihydrobiopterin + NADPH + H+ (R11765, EC 1.5.1.3). Catalysed by dihydrofolate reductase: halTADL_2126, halTADL_2683.

The pathway described above: Biosynthesis of cofactors - Halohasta litchfieldiae
KEGG pathway hae01240
Class: Pathway map

[Modules complete in this genome]
- Adenine ribonucleotide biosynthesis, IMP => ADP,ATP (M00049)
- Pyrimidine ribonucleotide biosynthesis, UMP => UDP/UTP,CDP/CTP (M00052)
- F420 biosynthesis, archaea (M00378)
- Molybdenum cofactor biosynthesis, GTP => molybdenum cofactor (M00880)
- Pyridoxal phosphate biosynthesis, R5P + glyceraldehyde-3P + glutamine => pyridoxal-P (M00916)
